B. fragilis H1 (complicatedZ/CGP): Pentose and glucuronate interconversions
Organism: an organism or community that the file does not name
11 reactions and 11 genes.
The model file names no subsystems; reactions are grouped by the subsystem or pathway that their identifiers have in BiGG, VMH, KEGG or MetaCyc, so a group may be only a fragment of its pathway.

1. 5-Dehydro-4-deoxy-D-glucuronate ketol-isomerase, EC 5.3.1.17
   5-Dehydro-4-deoxy-D-glucuronate ⇌ 2,5-Diketo-3-deoxy-D-gluconate  (cytosol)
   Genes: PNMNFOCC_00914

2. 2-Dehydro-3-deoxy-D-gluconate:NAD+ 5-oxidoreductase, EC 1.1.1.125, 1.1.1.127
   NAD + 2-keto-3-deoxygluconate ⇌ NADH + H+ + 2,5-Diketo-3-deoxy-D-gluconate  (cytosol)
   Genes: PNMNFOCC_00915

3. D-Mannonate:NAD+ 5-oxidoreductase, EC 1.1.1.57
   NAD + D-Mannonate ⇌ NADH + H+ + D-Fructuronate  (cytosol)
   Genes: PNMNFOCC_00679

4. D-glucuronate aldose-ketose-isomerase, EC 5.3.1.12
   Glucuronate ⇌ D-Fructuronate  (cytosol)
   Genes: PNMNFOCC_02377

5. D-mannonate hydro-lyase, EC 4.2.1.8
   D-Mannonate → H2O + 2-keto-3-deoxygluconate  (cytosol)
   Genes: PNMNFOCC_00680

6. UDP-glucose:NAD+ 6-oxidoreductase, EC 1.1.1.22
   H2O + 2 NAD + UDP-glucose ⇌ 2 NADH + 3 H+ + UDPglucuronate  (cytosol)
   Genes: PNMNFOCC_04196 or PNMNFOCC_02373

7. D-xylose aldose-ketose-isomerase, EC 5.3.1.5
   Xylose ⇌ D-Lyxulose  (cytosol)
   Genes: PNMNFOCC_02408

8. ATP:D-xylulose 5-phosphotransferase, EC 2.7.1.17
   ATP + D-Lyxulose → ADP + H+ + D-Xylulose5-phosphate  (cytosol)
   Genes: PNMNFOCC_02409

9. D-Galacturonate aldose-ketose-isomerase, EC 5.3.1.12
   D-Galacturonate ⇌ D-Tagaturonate  (cytosol)
   Genes: PNMNFOCC_02377

10. D-Galacturonate aldose-ketose-isomerase, EC 5.3.1.12
   galacturonate ⇌ D-Tagaturonate  (cytosol)
   Genes: PNMNFOCC_02377

11. L-Arabitol:NADP+ 1-oxidoreductase, EC 1.1.1.21
   NADP + L-Lyxitol ⇌ NADPH + H+ + L-Arabinose  (cytosol)
   Genes: PNMNFOCC_02589 or PNMNFOCC_03168